One subsystem of blankName (saracardoso/Metabolic_Models), a genome-scale metabolic model of Homo sapiens: 4034 reactions and 586 genes (part 18 of 20).

- adenosine [extracellular] + 2 Na+ [extracellular] -> adenosine [cytosol] + 2 Na+ [cytosol]. MAR06355, encoded by SLC28A3. PMID 12856181. Closed in the default model.
- adenosine [cytosol] <-> adenosine [mitochondria]. MAR05031, encoded by SLC29A1. PMID 12838422, 12006583, 14747464, 16595656, 17187757, 17279066, 7479738.
- adenosine [cytosol] <-> adenosine [lysosome]. MAR07714, encoded by SLC29A3.
- adenosine [extracellular] + H+ [extracellular] -> adenosine [cytosol] + H+ [cytosol]. Adenosine Transport Cnt3, encoded by SLC29A4 or SLC28A3. Closed in the default model.
- inosine [cytosol] -> inosine [extracellular]. MAR05042, encoded by SLC29A1 or SLC29A2. PMID 12838422, 12006583, 14747464, 16595656, 17187757, 17279066, 7479738. Closed in the default model.
- inosine [extracellular] + Na+ [extracellular] -> inosine [cytosol] + Na+ [cytosol]. MAR06353, encoded by SLC28A2 or SLC28A3. PMID 12856181, 10772724. Closed in the default model.
- inosine [extracellular] + 2 Na+ [extracellular] -> inosine [cytosol] + 2 Na+ [cytosol]. MAR06357, encoded by SLC28A3. PMID 12856181. Closed in the default model.
- H+ [extracellular] + inosine [extracellular] -> H+ [cytosol] + inosine [cytosol]. Inosine Transport in via Proton Symport, Reversible, encoded by SLC28A3. Closed in the default model.
- inositol [cytosol] <-> inositol [extracellular]. MAR04861, encoded by SLC2A13. PMID 10785372, 1313850, 1992775, 3085711, 7822436, 8240303.
- inositol [extracellular] + Na+ [extracellular] -> inositol [cytosol] + Na+ [cytosol]. MAR08911, encoded by SLC5A3.
- inositol [cytosol] -> inositol [endoplasmic reticulum]. MAR04860, no gene assigned. PMID 10785372, 1313850, 1992775, 3085711, 7822436, 8240303.
- inositol [extracellular] + 2 Na+ [extracellular] -> inositol [cytosol] + 2 Na+ [cytosol]. MAR08912, encoded by SLC5A11 or SLC5A3. Closed in the default model.
- H+ [extracellular] + inositol [extracellular] -> H+ [cytosol] + inositol [cytosol]. MAR09611, encoded by SLC2A13. Closed in the default model.
- ribose [cytosol] <-> ribose [extracellular]. MAR04958, no gene assigned. PMID 15234337.
- H+ [extracellular] + ribose [extracellular] -> H+ [cytosol] + ribose [cytosol]. Ribose Transport in via Proton Symporter, no gene assigned. PMID 15234337. Closed in the default model.
- Na+ [extracellular] + thymidine [extracellular] -> Na+ [cytosol] + thymidine [cytosol]. MAR04983, encoded by SLC28A1. PMID 12856181, 10772724. Closed in the default model.
- thymidine [cytosol] -> thymidine [extracellular]. MAR05034, encoded by SLC29A1 or SLC29A2. PMID 12838422, 12006583, 14747464, 16595656, 17187757, 17279066, 7479738. Closed in the default model.
- 2 Na+ [extracellular] + thymidine [extracellular] -> 2 Na+ [cytosol] + thymidine [cytosol]. MAR06356, encoded by SLC28A3. PMID 12856181. Closed in the default model.
- thymidine [cytosol] <-> thymidine [mitochondria]. MAR05033, encoded by SLC29A1. PMID 12838422, 12006583, 14747464, 16595656, 17187757, 17279066, 7479738.
- thymidine [cytosol] <-> thymidine [lysosome]. MAR07726, encoded by SLC29A3.
- H+ [extracellular] + thymidine [extracellular] <-> H+ [cytosol] + thymidine [cytosol]. Thymidine Transport in via Proton Symport Reversible, encoded by SLC28A3.
- nicotinate [cytosol] -> nicotinate [extracellular]. MAR04989, no gene assigned. PMID 17928533. Closed in the default model.
- H+ [extracellular] + nicotinate [extracellular] -> H+ [cytosol] + nicotinate [cytosol]. Transport of Nicotinate, encoded by SLC22A13. PMID 18411268, 15728713. Closed in the default model.
- Na+ [extracellular] + nicotinate [extracellular] <-> Na+ [cytosol] + nicotinate [cytosol]. Nicotinate Transport by Smct1, encoded by SLC5A8.
- creatine [cytosol] <-> creatine [extracellular]. MAR04992, encoded by SLC6A8. PMID 11165387, 12110547, 12145274, 15918910, 3896131, 9386672.
- creatine [extracellular] + 2 Na+ [extracellular] -> creatine [cytosol] + 2 Na+ [cytosol]. MAR08429, encoded by SLC6A8.
- creatine [cytosol] -> creatine [mitochondria]. MAR08428, no gene assigned. Closed in the default model.
- cytidine [cytosol] -> cytidine [extracellular]. MAR05003, encoded by SLC29A1 or SLC29A2. PMID 12838422, 12006583, 14747464, 16595656, 17187757, 17279066, 7479738. Closed in the default model.
- cytidine [extracellular] + Na+ [extracellular] -> cytidine [cytosol] + Na+ [cytosol]. MAR05038, encoded by SLC28A1. PMID 12856181, 10772724.
- cytidine [cytosol] <-> cytidine [mitochondria]. MAR07723, encoded by SLC29A1.
- cytidine [cytosol] -> cytidine [nucleus]. MAR08447, no gene assigned. Closed in the default model.
- cytidine [cytosol] <-> cytidine [lysosome]. MAR07722, encoded by SLC29A3.
- cytidine [extracellular] + 2 Na+ [extracellular] -> cytidine [cytosol] + 2 Na+ [cytosol]. MAR06361, encoded by SLC28A3. PMID 12856181. Closed in the default model.
- cytidine [extracellular] + H+ [extracellular] -> cytidine [cytosol] + H+ [cytosol]. Cytidine Transport in via Proton Symport, Reversible, encoded by SLC28A3. Closed in the default model.
- deoxyuridine [cytosol] <-> deoxyuridine [extracellular]. MAR05008, encoded by SLC29A1 or SLC29A2. PMID 12838422, 12006583, 14747464, 16595656, 17187757, 17279066, 7479738.
- deoxyuridine [extracellular] + Na+ [extracellular] -> deoxyuridine [cytosol] + Na+ [cytosol]. MAR06352, encoded by SLC28A2 or SLC28A1 or SLC28A3. PMID 12856181, 10772724. Closed in the default model.
- deoxyuridine [cytosol] -> deoxyuridine [nucleus]. MAR08868, no gene assigned. Closed in the default model.
- deoxyuridine [extracellular] + 2 Na+ [extracellular] -> deoxyuridine [cytosol] + 2 Na+ [cytosol]. MAR06362, encoded by SLC28A3. PMID 12856181. Closed in the default model.
- spermine [cytosol] -> spermine [extracellular]. MAR05013, encoded by SLC22A1. PMID 1526979. Closed in the default model.
- H+ [cytosol] + spermine [extracellular] <-> H+ [extracellular] + spermine [cytosol]. Spermine Transport via Proton Antiport, no gene assigned. PMID 21749716.
- ascorbate [extracellular] + Na+ [extracellular] -> ascorbate [cytosol] + Na+ [cytosol]. MAR05021, encoded by SLC23A2 or SLC23A1. PMID 14977409. Closed in the default model.
- ascorbate [cytosol] -> ascorbate [extracellular]. MAR08618, no gene assigned. Closed in the default model.
- ascorbate [extracellular] + 2 Na+ [extracellular] -> ascorbate [cytosol] + 2 Na+ [cytosol]. MAR06275, encoded by SLC23A2 or SLC23A1. PMID 12845532. Closed in the default model.
- ascorbate [extracellular] + ATP [cytosol] + H2O [cytosol] + 2 Na+ [extracellular] -> ADP [cytosol] + ascorbate [cytosol] + H+ [cytosol] + 2 Na+ [cytosol] + Pi [cytosol]. Transport of L-Ascorbate by Svct1 Or Svct2 Transporter, encoded by SLC23A2 or SLC23A1. PMID 18094143, 11396616, 17222174. Closed in the default model.
- uridine [cytosol] -> uridine [extracellular]. MAR05035, encoded by SLC29A1 or SLC29A2. PMID 12838422, 12006583, 14747464, 16595656, 17187757, 17279066, 7479738. Closed in the default model.
- Na+ [extracellular] + uridine [extracellular] -> Na+ [cytosol] + uridine [cytosol]. MAR06351, encoded by SLC28A2 or SLC28A1. PMID 12856181, 10772724. Closed in the default model.
- uridine [cytosol] <-> uridine [mitochondria]. MAR07719, encoded by SLC29A1.
- uridine [cytosol] -> uridine [nucleus]. MAR08862, no gene assigned. Closed in the default model.
- uridine [cytosol] <-> uridine [lysosome]. MAR07718, encoded by SLC29A3.
- 2 Na+ [extracellular] + uridine [extracellular] -> 2 Na+ [cytosol] + uridine [cytosol]. MAR06358, encoded by SLC28A3. PMID 12856181. Closed in the default model.
- H+ [extracellular] + uridine [extracellular] -> H+ [cytosol] + uridine [cytosol]. Uridine Transport in via Proton Symport Reversible, encoded by SLC28A3. Closed in the default model.
- deoxyadenosine [extracellular] + Na+ [extracellular] -> deoxyadenosine [cytosol] + Na+ [cytosol]. MAR05039, encoded by SLC28A1. PMID 12856181, 10772724. Closed in the default model.
- deoxyadenosine [cytosol] <-> deoxyadenosine [extracellular]. MAR06367, encoded by SLC29A1 or SLC29A2. PMID 12838422, 12006583, 14747464, 16595656, 17187757, 17279066, 7479738.
- deoxyadenosine [extracellular] + 2 Na+ [extracellular] -> deoxyadenosine [cytosol] + 2 Na+ [cytosol]. MAR06363, encoded by SLC28A3. PMID 12856181. Closed in the default model.
- deoxycytidine [extracellular] + Na+ [extracellular] -> deoxycytidine [cytosol] + Na+ [cytosol]. MAR05040, encoded by SLC28A1. PMID 12856181, 10772724. Closed in the default model.
- deoxycytidine [cytosol] <-> deoxycytidine [extracellular]. MAR06368, encoded by SLC29A1 or SLC29A2. PMID 12838422, 12006583, 14747464, 16595656, 17187757, 17279066, 7479738.
- deoxycytidine [extracellular] + 2 Na+ [extracellular] -> deoxycytidine [cytosol] + 2 Na+ [cytosol]. MAR06364, encoded by SLC28A3. PMID 12856181. Closed in the default model.
- deoxycytidine [cytosol] <-> deoxycytidine [mitochondria]. MAR08475, encoded by SLC29A1 or SLC29A2. PMID 12838422, 12006583, 14747464, 16595656, 17187757, 17279066, 7479738.
- deoxycytidine [cytosol] <-> deoxycytidine [nucleus]. MAR08476, encoded by SLC29A1 or SLC29A2. PMID 12838422, 12006583, 14747464, 16595656, 17187757, 17279066, 7479738.
- deoxyguanosine [extracellular] + Na+ [extracellular] -> deoxyguanosine [cytosol] + Na+ [cytosol]. MAR05041, encoded by SLC28A2. PMID 12856181, 10772724. Closed in the default model.
- deoxyguanosine [cytosol] -> deoxyguanosine [extracellular]. MAR06366, encoded by SLC29A1 or SLC29A2. PMID 12838422, 12006583, 14747464, 16595656, 17187757, 17279066, 7479738. Closed in the default model.
- deoxyguanosine [extracellular] + 2 Na+ [extracellular] -> deoxyguanosine [cytosol] + 2 Na+ [cytosol]. MAR06359, encoded by SLC28A3. PMID 12856181. Closed in the default model.
- deoxyguanosine [cytosol] -> deoxyguanosine [mitochondria]. MAR04997, encoded by SLC29A1 or SLC29A2. PMID 12006583, 16595656, 17187757, 3566277.
- ATP [cytosol] + H2O [cytosol] + S-glutathionyl-2-4-dinitrobenzene [cytosol] -> ADP [cytosol] + H+ [cytosol] + Pi [cytosol] + S-glutathionyl-2-4-dinitrobenzene [extracellular]. MAR05444, encoded by ABCC5.
- ATP [cytosol] + H2O [cytosol] + S-glutathionyl-ethacrynic acid [cytosol] -> ADP [cytosol] + H+ [cytosol] + Pi [cytosol] + S-glutathionyl-ethacrynic acid [extracellular]. MAR05445, encoded by ABCC5.
- Fe2+ [extracellular] + H+ [extracellular] -> Fe2+ [cytosol] + H+ [cytosol]. MAR05987, encoded by SLC11A1 or SLC11A2 or SLC40A1. PMID 14530970.
- Fe2+ [cytosol] -> Fe2+ [extracellular]. MAR09197, encoded by SLC40A1.
- Fe2+ [cytosol] -> Fe2+ [mitochondria]. MAR05420, encoded by SLC25A37 or SLC25A28.
- Fe2+ [cytosol] + H+ [inner mitochondria] -> Fe2+ [mitochondria] + H+ [mitochondria]. Transport of Iron (Fe2+), Mitochondrial, no gene assigned. PMID 10383398, 12755454. Closed in the default model.
- H+ [extracellular] + zinc [extracellular] -> H+ [cytosol] + zinc [cytosol]. MAR05989, encoded by SLC7A6 or SLC39A14 or SLC11A2 or SLC39A8 or SLC39A5 or SLC39A6 or SLC39A3 or SLC39A1 or SLC39A4 or SLC39A2 or SLC39A10. PMID 14530970.
- zinc [cytosol] -> zinc [extracellular]. MAR06370, encoded by SLC30A1. PMID 12748859.
- H+ [extracellular] + thiamin [extracellular] -> H+ [cytosol] + thiamin [cytosol]. MAR06059, encoded by SLC19A2 or SLC19A3. PMID 14770311.
- ATP [cytosol] + H2O [cytosol] + thiamin [cytosol] -> ADP [cytosol] + H+ [cytosol] + Pi [cytosol] + thiamin [extracellular]. Transport of Thiamine, no gene assigned. PMID 10964259, 8254515. Closed in the default model.
- thiamin [extracellular] -> thiamin [cytosol]. Thiamine Transprot (Passive - Red Blood Cell), no gene assigned. PMID 21749716. Closed in the default model.
- H+ [cytosol] + thiamin [extracellular] <-> H+ [extracellular] + thiamin [cytosol]. Thiamine Transport in via Proton Antiport, encoded by SLC19A2 or SLC19A3.
- bilirubin [extracellular] + HCO3- [cytosol] + S-glutathionyl-ethacrynic acid [cytosol] -> bilirubin [cytosol] + HCO3- [extracellular] + S-glutathionyl-ethacrynic acid [extracellular]. MAR06110, encoded by SLCO1A2 and SLCO1B3. PMID 14579113, 11076396. Closed in the default model.
- HCO3- [cytosol] + prostaglandin D2 [extracellular] + S-glutathionyl-2-4-dinitrobenzene [cytosol] -> HCO3- [extracellular] + prostaglandin D2 [cytosol] + S-glutathionyl-2-4-dinitrobenzene [extracellular]. MAR06185, encoded by SLCO1B1. PMID 14579113, 11076396. Closed in the default model.
- HCO3- [cytosol] + prostaglandin D2 [extracellular] + S-glutathionyl-ethacrynic acid [cytosol] -> HCO3- [extracellular] + prostaglandin D2 [cytosol] + S-glutathionyl-ethacrynic acid [extracellular]. MAR06186, encoded by SLCO1B1. PMID 14579113, 11076396. Closed in the default model.
- HCO3- [cytosol] + prostaglandin F2alpha [extracellular] + S-glutathionyl-2-4-dinitrobenzene [cytosol] -> HCO3- [extracellular] + prostaglandin F2alpha [cytosol] + S-glutathionyl-2-4-dinitrobenzene [extracellular]. MAR06200, encoded by SLCO1B1. PMID 14579113, 11076396. Closed in the default model.
- HCO3- [cytosol] + prostaglandin F2alpha [extracellular] + S-glutathionyl-ethacrynic acid [cytosol] -> HCO3- [extracellular] + prostaglandin F2alpha [cytosol] + S-glutathionyl-ethacrynic acid [extracellular]. MAR06201, encoded by SLCO1B1. PMID 14579113, 11076396. Closed in the default model.
- deoxyinosine [extracellular] + Na+ [extracellular] -> deoxyinosine [cytosol] + Na+ [cytosol]. MAR06354, encoded by SLC28A2 or SLC28A3. PMID 12856181, 10772724. Closed in the default model.
- deoxyinosine [cytosol] -> deoxyinosine [extracellular]. MAR06369, encoded by SLC29A1 or SLC29A2. PMID 12838422, 12006583, 14747464, 16595656, 17187757, 17279066, 7479738. Closed in the default model.
- deoxyinosine [extracellular] + 2 Na+ [extracellular] -> deoxyinosine [cytosol] + 2 Na+ [cytosol]. MAR06365, encoded by SLC28A3. PMID 12856181. Closed in the default model.
- nitrite [cytosol] <-> nitrite [extracellular]. MAR06991, no gene assigned.
- H+ [extracellular] + nitrite [extracellular] -> H+ [cytosol] + nitrite [cytosol]. Nitrite Dioxide Transport, Assumed Diffusion, no gene assigned. Closed in the default model.
- ATP [cytosol] + 2 Ca2+ [cytosol] + H2O [cytosol] -> ADP [cytosol] + 2 Ca2+ [extracellular] + H+ [cytosol] + Pi [cytosol]. MAR07629 (EC 3.6.3.8), encoded by ATP2C1 or ATP2B4 or ATP2C2 or ATP2B3 or ATP2B1 or ATP2A3 or ATP2B2 or ATP2A2 or ATP2A1. Closed in the default model.
- Ca2+ [extracellular] + 4 Na+ [cytosol] + NH4+ [extracellular] -> Ca2+ [cytosol] + 4 Na+ [extracellular] + NH4+ [cytosol]. Na+/Ca2+-NH4+ Antiport, encoded by SLC24A1 or SLC24A2. PMID 10484410, 10662833, 11294880, 12379639, 14770312, 9478004. Closed in the default model.
- Ca2+ [cytosol] + 3 Na+ [extracellular] -> Ca2+ [extracellular] + 3 Na+ [cytosol]. MAR07630, encoded by SLC8A3 or SLC8A2 or SLC8A1. Closed in the default model.
- Ca2+ [cytosol] + H+ [extracellular] + homocarnosine [cytosol] <-> Ca2+ [extracellular] + H+ [cytosol] + homocarnosine [extracellular]. Transport of Homocarnosine, no gene assigned. PMID 24514908.
- Ca2+ [extracellular] -> Ca2+ [cytosol]. Calcium (Ca+2) Transport via Diffusion (Extracellular to Cytosol), no gene assigned. PMID 21749716. Closed in the default model.
- Ca2+ [cytosol] + K+ [cytosol] + 4 Na+ [extracellular] -> Ca2+ [extracellular] + K+ [extracellular] + 4 Na+ [cytosol]. MAR07631, encoded by SLC24A1 or SLC24A4 or SLC24A2 or SLC24A3 or SLC24A5. Closed in the default model.
- Ca2+ [cytosol] + 4 Na+ [extracellular] + NH3 [cytosol] -> Ca2+ [extracellular] + 4 Na+ [cytosol] + NH3 [extracellular]. MAR07632, encoded by SLC24A1 or SLC24A2.
- ATP [cytosol] + Ca2+ [cytosol] + H2O [cytosol] -> ADP [cytosol] + Ca2+ [extracellular] + H+ [extracellular] + Pi [cytosol]. Ca ATPase (EC 3.6.3.6), encoded by ATP2B4 or ATP2B3 or ATP2B1 or ATP2B2. PMID 7876199, 8396145. Closed in the default model.
- D-aspartate [extracellular] + H+ [extracellular] + K+ [cytosol] + 3 Na+ [extracellular] -> D-aspartate [cytosol] + H+ [cytosol] + K+ [extracellular] + 3 Na+ [cytosol]. MAR07639, encoded by SLC1A3 or SLC1A6 or SLC1A1 or SLC1A2 or SLC1A7. Closed in the default model.
- D-aspartate [cytosol] <-> D-aspartate [peroxisome]. MAR07640, no gene assigned.
- D-aspartate [cytosol] <-> D-aspartate [extracellular]. D-Aspartate Transport, Extracellular, no gene assigned.
- ATP [cytosol] + estradiol-17beta 3-glucuronide [cytosol] + H2O [cytosol] -> ADP [cytosol] + estradiol-17beta 3-glucuronide [extracellular] + H+ [cytosol] + Pi [cytosol]. MAR07650, encoded by ABCC4.
- estradiol-17beta 3-glucuronide [extracellular] + HCO3- [cytosol] -> estradiol-17beta 3-glucuronide [cytosol] + HCO3- [extracellular]. MAR07651, encoded by SLCO1A2 or SLCO4A1 or SLCO1B3 or SLCO1B1 or SLCO1C1.
- estradiol-17beta 3-glucuronide [cytosol] <-> estradiol-17beta 3-glucuronide [endoplasmic reticulum]. MAR07649, encoded by SLCO1A2 or SLCO4A1 or SLCO1B3 or SLCO1B1 or SLCO1C1.
- ATP [cytosol] + estradiol-17beta 3-glucuronide [extracellular] + H2O [cytosol] -> ADP [cytosol] + estradiol-17beta 3-glucuronide [cytosol] + H+ [cytosol] + Pi [cytosol]. 17Beta-Estradiol 3-Glucosiduronic Acid Transport by ABCa8, encoded by ABCA8. Closed in the default model.
- biotin [extracellular] + H+ [extracellular] -> biotin [cytosol] + H+ [cytosol]. MAR07666, encoded by SLC16A1.
- biotin [cytosol] <-> biotin [nucleus]. MAR07665, no gene assigned.
- biotin [cytosol] -> biotin [extracellular]. Release of Biotin Across the Basolatral Membrane, no gene assigned. PMID 1953660, 21749321.
- ATP [cytosol] + biotin [extracellular] + H2O [cytosol] + 2 Na+ [extracellular] -> ADP [cytosol] + biotin [cytosol] + H+ [cytosol] + 2 Na+ [cytosol] + Pi [cytosol]. MAR07667, encoded by SLC5A6. Closed in the default model.
- biotin [extracellular] + 2 Na+ [extracellular] -> biotin [cytosol] + 2 Na+ [cytosol]. MAR09609, encoded by SLC5A6. Closed in the default model.
- ATP [cytosol] + biotin [extracellular] + H2O [cytosol] + Na+ [extracellular] -> ADP [cytosol] + biotin [cytosol] + H+ [cytosol] + Na+ [cytosol] + Pi [cytosol]. Biotin Transport via Sodium Symport, encoded by SLC5A6. PMID 10329687, 10334869, 12646417, 15561972, 9516450. Closed in the default model.
- biotin [extracellular] + H+ [cytosol] -> biotin [cytosol] + H+ [extracellular]. Biotin Uptake (Antiport), encoded by SLC19A3. PMID 14770311, 15623830.
- vitamin D3 [cytosol] -> vitamin D3 [extracellular]. MAR08015, no gene assigned.
- 2 HCO3- [cytosol] + Na+ [cytosol] -> 2 HCO3- [extracellular] + Na+ [extracellular]. MAR08076, encoded by SLC4A7 or SLC4A4 or SLC4A9 or SLC4A5. Closed in the default model.
- 3 HCO3- [cytosol] + Na+ [cytosol] -> 3 HCO3- [extracellular] + Na+ [extracellular]. MAR08077, encoded by SLC4A7 or SLC4A4 or SLC4A9 or SLC4A5. Closed in the default model.
- acetone [extracellular] + H+ [extracellular] -> acetone [cytosol] + H+ [cytosol]. MAR08364, encoded by SLC16A7 or SLC16A3 or SLC16A1.
- acetone [cytosol] + H+ [inner mitochondria] -> acetone [mitochondria] + H+ [mitochondria]. MAR08365, encoded by SLC16A1.
- acetone [mitochondria] -> acetone [extracellular]. Free Diffusion, no gene assigned. PMID 4358819.
- bilirubin [extracellular] + HCO3- [cytosol] -> bilirubin [cytosol] + HCO3- [extracellular]. MAR08635, encoded by SLCO1B1. Closed in the default model.
- 2 ATP [cytosol] + 2 H2O [cytosol] + 3 L-metanephrine [cytosol] -> 2 ADP [cytosol] + 2 H+ [cytosol] + 3 L-metanephrine [extracellular] + 2 Pi [cytosol]. MAR08922, no gene assigned. Closed in the default model.
- L-metanephrine [extracellular] <-> L-metanephrine [cytosol]. Transport of Metanephrine, no gene assigned. PMID 24870542.
- ATP [cytosol] + H2O [cytosol] + L-metanephrine [cytosol] -> ADP [cytosol] + H+ [cytosol] + L-metanephrine [extracellular] + Pi [cytosol]. Metanephrine Secretion via Secretory Vesicle (ATP Driven) (EC 1.1.1.37), no gene assigned. Closed in the default model.
- ATP [cytosol] + H2O [cytosol] + phylloquinone [extracellular] -> ADP [cytosol] + H+ [cytosol] + phylloquinone [cytosol] + Pi [cytosol]. MAR08923, no gene assigned. Closed in the default model.
- phylloquinone [cytosol] -> phylloquinone [extracellular]. Transport of Vitamin K into Lymph, no gene assigned. PMID 18841274. Closed in the default model.
- D-proline [extracellular] + H+ [extracellular] -> D-proline [cytosol] + H+ [cytosol]. MAR08929, encoded by SLC36A1.
- D-proline [cytosol] <-> D-proline [extracellular]. D-Proline Transport, Extracellular, no gene assigned.
- HCO3- [cytosol] + prostaglandin D2 [extracellular] -> HCO3- [extracellular] + prostaglandin D2 [cytosol]. MAR08932, encoded by SLCO2A1. Closed in the default model.
- etiocholanolone [cytosol] <-> etiocholanolone [extracellular]. MAR09178, no gene assigned.
- D-ornithine [cytosol] -> D-ornithine [extracellular]. MAR09180, no gene assigned. Closed in the default model.
- D-ornithine [cytosol] + H+ [extracellular] <-> D-ornithine [extracellular] + H+ [cytosol]. Transport of Ornithine, Extracellular Space, no gene assigned. PMID 12807890.
- creatinine [cytosol] <-> creatinine [extracellular]. MAR09195, encoded by SLC22A2.
- creatinine [extracellular] + H+ [extracellular] -> creatinine [cytosol] + H+ [cytosol]. MAR09619, encoded by SLC47A1 or SLC47A2. Closed in the default model.
- coproporphyrin I [cytosol] <-> coproporphyrin I [extracellular]. MAR09649, no gene assigned.
- coproporphyrin I [extracellular] + HCO3- [cytosol] -> coproporphyrin I [cytosol] + HCO3- [extracellular]. Transport by OATP1B Carriers into Extracellular Space, encoded by SLCO1B3 or SLCO1B1. PMID 26383540. Closed in the default model.
- ATP [cytosol] + coproporphyrin I [cytosol] + H2O [cytosol] -> ADP [cytosol] + coproporphyrin I [extracellular] + H+ [cytosol] + Pi [cytosol]. Transport by Atb Binding Cassette Transporter ABCc2 into Extracellular Space (EC 3.6.3.44), encoded by ABCC2. PMID 19656454. Closed in the default model.
- coproporphyrin III [cytosol] <-> coproporphyrin III [extracellular]. MAR09650, no gene assigned.
- coproporphyrin III [extracellular] + HCO3- [cytosol] -> coproporphyrin III [cytosol] + HCO3- [extracellular]. Transport by OATP1B Carriers into Extracellular Space (EC 3.6.3.44), encoded by SLCO1B3 or SLCO1B1 or SLCO2B1. PMID 26383540. Closed in the default model.
- ATP [cytosol] + coproporphyrin III [cytosol] + H2O [cytosol] -> ADP [cytosol] + coproporphyrin III [extracellular] + H+ [cytosol] + Pi [cytosol]. Transport by Atb Binding Cassette Transporter ABCc2 into Extracellular Space, encoded by ABCC2 or ABCB6. PMID 19656454, 25573285. Closed in the default model.
- vitamin D3 [cytosol] + H+ [inner mitochondria] -> H+ [mitochondria] + vitamin D3 [mitochondria]. MAR02116, encoded by FOSL1. Closed in the default model.
- vitamin D3 [mitochondria] -> vitamin D3 [cytosol]. Vitamin D3 Transport from Mitochondria, no gene assigned. Closed in the default model.
- vitamin D3 [cytosol] -> vitamin D3 [mitochondria]. Vitamin D3 Transport in Mitochondria, no gene assigned. Closed in the default model.
- calcitriol [cytosol] <-> calcitriol [mitochondria]. MAR02127, no gene assigned.
- calcitriol + H+ + NADPH + O2 -> calcitetrol + H2O + NADP+ in the mitochondria. MAR02141 (EC 1.14.13.126), encoded by CYP24A1.
- 5-aminolevulinate [cytosol] -> 5-aminolevulinate [mitochondria]. MAR04743, no gene assigned. Closed in the default model.
- ATP [mitochondria] + dADP [cytosol] -> ATP [cytosol] + dADP [mitochondria]. MAR06332, encoded by SLC25A19. PMID 14598172.
- dADP [mitochondria] + dCDP [cytosol] <-> dADP [cytosol] + dCDP [mitochondria]. MAR07804, encoded by SLC25A19.
- ADP [mitochondria] + dADP [cytosol] -> ADP [cytosol] + dADP [mitochondria]. MAR06335, encoded by SLC25A19. PMID 14598172.
- dADP [mitochondria] + dGDP [cytosol] <-> dADP [cytosol] + dGDP [mitochondria]. MAR07806, encoded by SLC25A19.
- dADP [cytosol] + dUDP [mitochondria] <-> dADP [mitochondria] + dUDP [cytosol]. MAR07812, encoded by SLC25A19.
- dADP [cytosol] + dTDP [mitochondria] <-> dADP [mitochondria] + dTDP [cytosol]. MAR07820, encoded by SLC25A19.
- dADP [mitochondria] + dUTP [cytosol] -> dADP [cytosol] + dUTP [mitochondria]. MAR07831, encoded by SLC25A19.
- dADP [mitochondria] + dTTP [cytosol] -> dADP [cytosol] + dTTP [mitochondria]. MAR07838, encoded by SLC25A19.
- dADP [mitochondria] + dCTP [cytosol] -> dADP [cytosol] + dCTP [mitochondria]. MAR07844, encoded by SLC25A19.
- dADP [mitochondria] + dGTP [cytosol] -> dADP [cytosol] + dGTP [mitochondria]. MAR07847, encoded by SLC25A19.
- dADP [mitochondria] + dATP [cytosol] -> dADP [cytosol] + dATP [mitochondria]. MAR07854, encoded by SLC25A19.
- dTDP [cytosol] + dUDP [mitochondria] <-> dTDP [mitochondria] + dUDP [cytosol]. MAR07808, encoded by SLC25A19.
- dGDP [cytosol] + dTDP [mitochondria] <-> dGDP [mitochondria] + dTDP [cytosol]. MAR07818, encoded by SLC25A19.
- dGDP [cytosol] + dUDP [mitochondria] <-> dGDP [mitochondria] + dUDP [cytosol]. MAR07810, encoded by SLC25A19.
- dCDP [mitochondria] + dGDP [cytosol] <-> dCDP [cytosol] + dGDP [mitochondria]. MAR07824, encoded by SLC25A19.
- dCDP [cytosol] + dUDP [mitochondria] <-> dCDP [mitochondria] + dUDP [cytosol]. MAR07814, encoded by SLC25A19.
- dCDP [cytosol] + dTDP [mitochondria] <-> dCDP [mitochondria] + dTDP [cytosol]. MAR07822, encoded by SLC25A19.
- dATP [cytosol] + dCDP [mitochondria] -> dATP [mitochondria] + dCDP [cytosol]. MAR07830, encoded by SLC25A19.
- ADP [mitochondria] + dCDP [cytosol] -> ADP [cytosol] + dCDP [mitochondria]. MAR07825, encoded by SLC25A19.
- dCDP [mitochondria] + dUTP [cytosol] -> dCDP [cytosol] + dUTP [mitochondria]. MAR07832, encoded by SLC25A19.
- ATP [mitochondria] + dCDP [cytosol] -> ATP [cytosol] + dCDP [mitochondria]. MAR07826, encoded by SLC25A19.
- dCDP [mitochondria] + dTTP [cytosol] -> dCDP [cytosol] + dTTP [mitochondria]. MAR07840, encoded by SLC25A19.
- dCDP [mitochondria] + dCTP [cytosol] -> dCDP [cytosol] + dCTP [mitochondria]. MAR07841, encoded by SLC25A19.
- dCDP [mitochondria] + dGTP [cytosol] -> dCDP [cytosol] + dGTP [mitochondria]. MAR07852, encoded by SLC25A19.
- ATP [mitochondria] + dTDP [cytosol] -> ATP [cytosol] + dTDP [mitochondria]. MAR07815, encoded by SLC25A19.
- dTDP [mitochondria] + dUTP [cytosol] -> dTDP [cytosol] + dUTP [mitochondria]. MAR07827, encoded by SLC25A19.
- ADP [mitochondria] + dTDP [cytosol] -> ADP [cytosol] + dTDP [mitochondria]. MAR07816, encoded by SLC25A19.
- dTDP [mitochondria] + dTTP [cytosol] -> dTDP [cytosol] + dTTP [mitochondria]. MAR07836, encoded by SLC25A19.
- dTDP [cytosol] -> dTDP [nucleus]. MAR07856, no gene assigned. Closed in the default model.
- dATP [cytosol] + dTDP [mitochondria] -> dATP [mitochondria] + dTDP [cytosol]. MAR07848, encoded by SLC25A19.
- dGTP [cytosol] + dTDP [mitochondria] -> dGTP [mitochondria] + dTDP [cytosol]. MAR07850, encoded by SLC25A19.
- ATP [mitochondria] + dUDP [cytosol] -> ATP [cytosol] + dUDP [mitochondria]. MAR06334, encoded by SLC25A19. PMID 14598172.
- dUDP [mitochondria] + dUTP [cytosol] -> dUDP [cytosol] + dUTP [mitochondria]. MAR07828, encoded by SLC25A19.
- ADP [mitochondria] + dUDP [cytosol] -> ADP [cytosol] + dUDP [mitochondria]. MAR06337, encoded by SLC25A19. PMID 14598172.
- dTTP [cytosol] + dUDP [mitochondria] -> dTTP [mitochondria] + dUDP [cytosol]. MAR07835, encoded by SLC25A19.
- dUDP [cytosol] -> dUDP [nucleus]. MAR07858, no gene assigned. Closed in the default model.
- dATP [cytosol] + dUDP [mitochondria] -> dATP [mitochondria] + dUDP [cytosol]. MAR07839, encoded by SLC25A19.
- dCTP [cytosol] + dUDP [mitochondria] -> dCTP [mitochondria] + dUDP [cytosol]. MAR07842, encoded by SLC25A19.
- dGTP [cytosol] + dUDP [mitochondria] -> dGTP [mitochondria] + dUDP [cytosol]. MAR07849, encoded by SLC25A19.
- dGDP [mitochondria] + dUTP [cytosol] -> dGDP [cytosol] + dUTP [mitochondria]. MAR07829, encoded by SLC25A19.
- ATP [mitochondria] + dGDP [cytosol] -> ATP [cytosol] + dGDP [mitochondria]. MAR06333, encoded by SLC25A19. PMID 14598172.
- dGDP [mitochondria] + dTTP [cytosol] -> dGDP [cytosol] + dTTP [mitochondria]. MAR07837, encoded by SLC25A19.
- ADP [mitochondria] + dGDP [cytosol] -> ADP [cytosol] + dGDP [mitochondria]. MAR06336, encoded by SLC25A19. PMID 14598172.
- dCTP [cytosol] + dGDP [mitochondria] -> dCTP [mitochondria] + dGDP [cytosol]. MAR07843, encoded by SLC25A19.
- dGDP [mitochondria] + dGTP [cytosol] -> dGDP [cytosol] + dGTP [mitochondria]. MAR07851, encoded by SLC25A19.
- dATP [cytosol] + dGDP [mitochondria] -> dATP [mitochondria] + dGDP [cytosol]. MAR07853, encoded by SLC25A19.
- D-ornithine [cytosol] -> D-ornithine [peroxisome]. MAR09179, no gene assigned. Closed in the default model.
- D-ornithine [peroxisome] + H+ [cytosol] <-> D-ornithine [cytosol] + H+ [peroxisome]. Transport of Ornithine, Peroxisomal, no gene assigned. PMID 12807890.
- N-acetylneuraminate [cytosol] <-> N-acetylneuraminate [nucleus]. MAR05424, no gene assigned.
- PI pool [cytosol] <-> PI pool [nucleus]. MAR08828, no gene assigned.
- GMP [cytosol] -> GMP [nucleus]. MAR08894, no gene assigned. Closed in the default model.
- H+ [cytosol] + N-acetylneuraminate [cytosol] <-> H+ [lysosome] + N-acetylneuraminate [lysosome]. MAR07196, encoded by SLC17A5.
- GMP [cytosol] <-> GMP [lysosome]. MAR07727, no gene assigned.
- GMP [cytosol] <-> GMP [Golgi apparatus]. MAR07331, no gene assigned.
- GDP-L-fucose [cytosol] + GMP [Golgi apparatus] <-> GDP-L-fucose [Golgi apparatus] + GMP [cytosol]. MAR07733, encoded by SLC35C1.
- PS-LD pool [cytosol] -> PS-LD pool [endoplasmic reticulum]. MAR00466, no gene assigned. Closed in the default model.
- 7alpha-hydroxycholest-4-en-3-one [cytosol] <-> 7alpha-hydroxycholest-4-en-3-one [endoplasmic reticulum]. MAR01672, no gene assigned. PMID 12543708.
- 7alpha-hydroxycholest-4-en-3-one [endoplasmic reticulum] + ATP [endoplasmic reticulum] + H2O [endoplasmic reticulum] -> 7alpha-hydroxycholest-4-en-3-one [cytosol] + ADP [endoplasmic reticulum] + H+ [endoplasmic reticulum] + Pi [endoplasmic reticulum]. Active Transport, no gene assigned. PMID 12543708. Closed in the default model.
- 7alpha-hydroxycholest-4-en-3-one [cytosol] + ATP [cytosol] + H2O [cytosol] -> ADP [cytosol] + H+ [cytosol] + Pi [cytosol] + 7alpha-hydroxycholest-4-en-3-one [extracellular]. Transport of 7Alpha-Hydroxycholest-4-En-3-One, Active Transport, encoded by ABCB11 or ABCC3 or ABCC11. PMID 19498215. Closed in the default model.
- 7alpha-hydroxycholest-4-en-3-one [cytosol] + Na+ [cytosol] <-> Na+ [extracellular] + 7alpha-hydroxycholest-4-en-3-one [extracellular]. Transport of 7Alpha-Hydroxycholest-4-En-3-One, Sodium Symport, encoded by SLC10A1. PMID 19498215.
- apoB100 [cytosol] -> apoB100 [endoplasmic reticulum]. MAR05203, no gene assigned. PMID 12006608. Closed in the default model.
- apoE [cytosol] -> apoE [endoplasmic reticulum]. MAR05211, no gene assigned. PMID 12006608. Closed in the default model.
- etiocholanolone [cytosol] <-> etiocholanolone [endoplasmic reticulum]. MAR09177, no gene assigned.
- ATP [cytosol] + etiocholanolone [endoplasmic reticulum] + H2O [cytosol] -> ADP [cytosol] + etiocholanolone [cytosol] + H+ [cytosol] + Pi [cytosol]. Transport of 3Alpha-Hydroxy-5Beta-Androstan-17-One, Endoplasmatic Reticulum, no gene assigned. PMID 15290871. Closed in the default model.
- ATP [cytosol] + etiocholanolone [cytosol] + H2O [cytosol] -> ADP [cytosol] + etiocholanolone [extracellular] + H+ [cytosol] + Pi [cytosol]. Transport of 3Alpha-Hydroxy-5Beta-Androstan-17-One, Extracellular, encoded by ABCB1. PMID 15290871. Closed in the default model.
- Pristanoyl Coenzyme A [peroxisome] <-> Pristanoyl Coenzyme A [cytosol]. Transport of Pristanoyl Coenzyme A, Peroxisomal, no gene assigned.
- ATP [cytosol] + H2O [cytosol] + Pristanoyl Coenzyme A [cytosol] -> ADP [cytosol] + H+ [cytosol] + Pi [cytosol] + Pristanoyl Coenzyme A [peroxisome]. Transport of Pristanoylcoa from Cytosol to Peroxisomes., encoded by ABCD3. PMID 11356164.
- ATP [cytosol] + H2O [cytosol] + PS-LD pool [extracellular] -> ADP [cytosol] + H+ [cytosol] + Pi [cytosol] + PS-LD pool [cytosol]. Phosphatidylserine Flippase, encoded by ATP8A1 or ATP10A. PMID 10198212, 10856717, 11353404. Closed in the default model.
- ATP [cytosol] + H2O [cytosol] + PS-LD pool [cytosol] -> ADP [cytosol] + H+ [cytosol] + Pi [cytosol] + PS-LD pool [mitochondria]. Phosphatidylserine Flippase, encoded by ATP8A1 or ATP10A. PMID 10198212, 10856717, 11353404.
- PS-LD pool [extracellular] <-> PS-LD pool [cytosol]. Transport of Phosphatidylserine (EC 2.7.8.8), no gene assigned.
- ATP [cytosol] + H2O [cytosol] + PS-LD pool [cytosol] -> ADP [cytosol] + H+ [cytosol] + Pi [cytosol] + PS-LD pool [extracellular]. Phosphatidylserine Transport by ABCa1, encoded by ABCA1.
- cholesterol-ester pool [extracellular] <-> cholesterol-ester pool [cytosol]. Cholesterol Ester Transporter, no gene assigned. PMID 12840657.
- cholesterol-ester pool [cytosol] -> cholesterol-ester pool [extracellular]. Transport of Cholesterol Ester, no gene assigned. Closed in the default model.
- HCO3- [cytosol] <-> HCO3- [mitochondria]. Free Diffusion, no gene assigned. PMID 911815.
- cobamide-coenzyme [cytosol] -> cobamide-coenzyme [extracellular]. Release of B12 by SIMPle Diffusion, no gene assigned.
- cobamide-coenzyme [extracellular] -> cobamide-coenzyme [cytosol]. Transport of Adenosylcobalamin into the Intestine, encoded by CUBN and CBLIF and AMN. PMID 19832808.
- H+ [extracellular] + Glycylproline [extracellular] -> H+ [cytosol] + Glycylproline [cytosol]. Transport of Glycylproline by the Apical Pept1 Amino Acid Transporters, encoded by SLC15A1. PMID 7858848, 14965252, 14977407, 10330047. Closed in the default model.
- Glycylproline [cytosol] <-> Glycylproline [extracellular]. Transport of Glycylproline, no gene assigned. PMID 24870542.
- H+ [extracellular] + Leucylleucine [extracellular] -> H+ [cytosol] + Leucylleucine [cytosol]. Transport of Leucylleucine by the Apical Pept1 Amino Acid Transporters, encoded by SLC15A1. PMID 7858848, 14965252, 14977407, 10330047. Closed in the default model.
- Leucylleucine [cytosol] <-> Leucylleucine [extracellular]. Transport of Leucylleucine, Reversible, no gene assigned. PMID 24870542.
- H+ [extracellular] + L-Prolinylglycine [extracellular] -> H+ [cytosol] + L-Prolinylglycine [cytosol]. Transport of Prolylglycine by the Apical Pept1 Amino Acid Transporters, encoded by SLC15A1. PMID 7858848, 14965252, 14977407, 10330047. Closed in the default model.
- L-Prolinylglycine [cytosol] <-> L-Prolinylglycine [extracellular]. Transport of Prolylglycine, no gene assigned. PMID 24870542.
- ATP [cytosol] + H2O [cytosol] + retinal [extracellular] -> ADP [cytosol] + H+ [cytosol] + Pi [cytosol] + retinal [cytosol]. Vitamin Transport by ABCa4, encoded by ABCA4. Closed in the default model.
- retinal [cytosol] <-> retinal [extracellular]. Transport of Retinal, no gene assigned. PMID 24870542.
- Na+ [cytosol] + O-propanoylcarnitine [cytosol] -> Na+ [extracellular] + O-propanoylcarnitine [extracellular]. Transport of O-Propanoylcarnitine, encoded by SLC22A5.
- O-propanoylcarnitine [extracellular] -> O-propanoylcarnitine [cytosol]. Transport of O-Propanoylcarnitine, no gene assigned. Closed in the default model.
- O-propanoylcarnitine [cytosol] -> O-propanoylcarnitine [extracellular]. Transport of O-Propanoylcarnitine, Sodium Symport, no gene assigned. Closed in the default model.
- (6Z,9Z)-octadecadienoylcarnitine [cytosol] + Na+ [cytosol] -> Na+ [extracellular] + (6Z,9Z)-octadecadienoylcarnitine [extracellular]. Transport of 6Z,9Z-Octadecadienoylcarnitine, encoded by SLC22A5.
- (6Z,9Z)-octadecadienoylcarnitine [extracellular] <-> (6Z,9Z)-octadecadienoylcarnitine [cytosol]. Transport of 6Z,9Z-Octadecadienoylcarnitine, no gene assigned.
- Na+ [cytosol] + octadecenoylcarnitine(5) [cytosol] -> Na+ [extracellular] + octadecenoylcarnitine(5) [extracellular]. Transport of L-Oleoylcarnitine, encoded by SLC22A5.
- octadecenoylcarnitine(5) [extracellular] <-> octadecenoylcarnitine(5) [cytosol]. Transport of L-Oleoylcarnitine, no gene assigned.
- Na+ [cytosol] + stearoylcarnitine [cytosol] -> Na+ [extracellular] + stearoylcarnitine [extracellular]. Transport of O-Octadecanoyl-R-Carnitine, encoded by SLC22A5.
- stearoylcarnitine [extracellular] <-> stearoylcarnitine [cytosol]. Transport of O-Octadecanoyl-R-Carnitine, no gene assigned.
- Na+ [cytosol] + palmitoleoyl-carnitine [cytosol] -> Na+ [extracellular] + palmitoleoyl-carnitine [extracellular]. Transport of Palmitoleoyl-Carnitine, encoded by SLC22A5.
- palmitoleoyl-carnitine [extracellular] <-> palmitoleoyl-carnitine [cytosol]. Transport of Palmitoleoyl-Carnitine, no gene assigned.
- (9E)-octadecenoylcarnitine [cytosol] + Na+ [cytosol] -> Na+ [extracellular] + (9E)-octadecenoylcarnitine [extracellular]. Transport of Elaidic Carnitine, Sodium Symport (EC 3.1.1.4), no gene assigned. Closed in the default model.
- (9E)-octadecenoylcarnitine [extracellular] -> (9E)-octadecenoylcarnitine [cytosol]. Transport of Elaidic Carnitine, no gene assigned. Closed in the default model.
- (9E)-octadecenoylcarnitine [cytosol] -> (9E)-octadecenoylcarnitine [extracellular]. Transport of Elaidic Carnitine by Diffusion, no gene assigned. Closed in the default model.
- Na+ [cytosol] + tetradecenoylcarnitine(5) [cytosol] <-> Na+ [extracellular] + tetradecenoylcarnitine(5) [extracellular]. Transport of Tetradecanoyl Carnitine, Sodium Symport (EC 3.1.1.4), no gene assigned.
- tetradecenoylcarnitine(5) [extracellular] -> tetradecenoylcarnitine(5) [cytosol]. Transport of Tetradecanoyl Carnitine, no gene assigned. Closed in the default model.
- 12(S)-HPETE [cytosol] + ATP [cytosol] + H2O [cytosol] -> 12(S)-HPETE [extracellular] + ADP [cytosol] + H+ [cytosol] + Pi [cytosol]. Transport of 12-Hydroperoxyeicosa-5, 8, 10, 14-Tetraenoate, by FATP (EC 3.1.1.4), no gene assigned. PMID 9831619, 5555776, 23104810. Closed in the default model.

Subsystem: Transport reactions